Pathway: Sulfur cycle - Burkholderia humptydooensis MSMB43
KEGG pathway bud01320
Organism: Burkholderia humptydooensis MSMB43 (Prokaryotes > Bacteria > Betaproteobacteria > Burkholderia)
Derived from the reference map by orthology, which does not show that the pathway is active here.
Class: Pathway map

## Assimilatory sulfate reduction, sulfate => H2S (module M00176, complete in this genome)
1) Sulfate => Adenylyl sulfate. ATP + Sulfate <=> Diphosphate + Adenylyl sulfate (R00529, EC 2.7.7.4). Catalysed by sulfate adenylyltransferase subunit 1: AQ610_14335; sulfate adenylyltransferase subunit 2: AQ610_14340.
2) Adenylyl sulfate => 3'-Phosphoadenylyl sulfate. ATP + Adenylyl sulfate <=> ADP + 3'-Phosphoadenylyl sulfate (R00509, EC 2.7.1.25). Catalysed by adenylylsulfate kinase: AQ610_06535.
3) 3'-Phosphoadenylyl sulfate => Sulfite. Thioredoxin + 3'-Phosphoadenylyl sulfate <=> Thioredoxin disulfide + Sulfite + Adenosine 3',5'-bisphosphate (R02021, EC 1.8.4.8). Catalysed by phosphoadenosine phosphosulfate reductase: AQ610_14345.
4) Sulfite => Hydrogen sulfide. Hydrogen sulfide + 3 NADP+ + 3 H2O <=> Sulfite + 3 NADPH + 3 H+ (R00858, EC 1.8.1.2). Catalysed by sulfite reductase (NADPH) flavoprotein alpha-component: AQ610_24535; sulfite reductase (NADPH) hemoprotein beta-component: AQ610_14355.

## Further reactions
  Thiosulfate => Tetrathionate. 2 Thiosulfate + 2 Ferricytochrome c <=> Tetrathionate + 2 Ferrocytochrome c (R00029, EC 1.8.2.2). Catalysed by thiosulfate dehydrogenase: AQ610_22000.
  Thiosulfate => Sulfate. Thiosulfate + 5 H2O + 8 Ferricytochrome c <=> 2 Sulfate + 8 Ferrocytochrome c + 10 H+ (R10151). Catalysed by sulfane dehydrogenase subunit SoxC: AQ610_28510; S-disulfanyl-L-cysteine oxidoreductase SoxD: AQ610_28515.
  Hydrogen sulfide => Sulfur. Hydrogen sulfide + 2 Ferricytochrome c <=> Sulfur + 2 Ferrocytochrome c + 2 H+ (R09499, EC 1.8.2.3). Catalysed by sulfide dehydrogenase [flavocytochrome c] flavoprotein chain: AQ610_28430.
  Hydrogen sulfide => L-Cysteine. O-Acetyl-L-serine + Hydrogen sulfide <=> L-Cysteine + Acetate (R00897, EC 2.5.1.47). Catalysed by cysteine synthase: AQ610_25460, AQ610_28805.

## Modules complete in this genome
  Cysteine biosynthesis, serine => cysteine (M00021)
  Assimilatory sulfate reduction, sulfate => H2S (M00176)
